# Starch and sucrose metabolism - Salmonella enterica subsp. enterica serovar Heidelberg SL476
KEGG pathway seh00500
Organism: Salmonella enterica subsp. enterica serovar Heidelberg SL476 (Prokaryotes > Bacteria > Enterobacteria > Salmonella)
The steps and any description are KEGG's general ones. This genome's genes are matched to them by orthology.
Class: Metabolism > Carbohydrate metabolism

Trehalose biosynthesis, D-glucose-1P => trehalose (module M00565, complete in this genome):
(1) D-Glucose 1-phosphate => ADP-glucose. ATP + D-Glucose 1-phosphate <=> Diphosphate + ADP-glucose (R00948, EC 2.7.7.27). Catalysed by glucose-1-phosphate adenylyltransferase: glgC (SeHA_C3845).
(2) ADP-glucose => Amylose. ADP-glucose + Amylose <=> ADP + Amylose (R02421, EC 2.4.1.21). Catalysed by starch synthase: glgA (SeHA_C3844).
(3) Amylose <=> Starch (R02110, EC 2.4.1.18). Catalysed by 1,4-alpha-glucan branching enzyme: glgB (SeHA_C3847).
(4) Starch => Maltodextrin. Starch + n H2O <=> (n+1) Maltodextrin (R11261, EC 3.2.1.68). Catalysed by isoamylase: glgX (SeHA_C1735).
(5) Maltodextrin <=> 1-alpha-D-[(1->4)-alpha-D-Glucosyl](n-1)-alpha-D-glucopyranoside (R01824, EC 5.4.99.15). Catalysed by (1->4)-alpha-D-glucan 1-alpha-D-glucosylmutase: treY (SeHA_C1736).
(6) 1-alpha-D-[(1->4)-alpha-D-Glucosyl](n-1)-alpha-D-glucopyranoside => alpha,alpha-Trehalose. 1-alpha-D-[(1->4)-alpha-D-Glucosyl](n-1)-alpha-D-glucopyranoside + H2O <=> alpha,alpha-Trehalose + Maltodextrin (R11256, EC 3.2.1.141). Catalysed by maltooligosyltrehalose trehalohydrolase: treZ (SeHA_C1737).

Glycogen degradation, glycogen => glucose-6P (module M00855, complete in this genome):
(1) Starch => D-Glucose 1-phosphate. Starch + Orthophosphate <=> Amylose + D-Glucose 1-phosphate (R02111, EC 2.4.1.1). Catalysed by glycogen phosphorylase: SeHA_C3822, SeHA_C3843; 4-alpha-glucanotransferase: malQ (SeHA_C3821); glycogen debranching enzyme: glgX (SeHA_C3846).
(2) D-Glucose 1-phosphate <=> D-Glucose 6-phosphate (R08639, EC 5.4.2.2). Catalysed by phosphoglucomutase: pgm (SeHA_C0819).

Further reactions:
- D-Glucose 1-phosphate => UDP-glucose. UTP + D-Glucose 1-phosphate <=> Diphosphate + UDP-glucose (R00289, EC 2.7.7.9). Catalysed by UTP--glucose-1-phosphate uridylyltransferase: galU (SeHA_C1942), galF (SeHA_C2324).
- D-Glucose 1-phosphate => CDP-glucose. CTP + D-Glucose 1-phosphate <=> Diphosphate + CDP-glucose (R00956, EC 2.7.7.33). Catalysed by glucose-1-phosphate cytidylyltransferase: rfbF (SeHA_C2318).
- D-Glucose => D-Glucose 6-phosphate. ATP + D-Glucose <=> ADP + D-Glucose 6-phosphate (R00299, EC 2.7.1.2). Catalysed by glucokinase: glk (SeHA_C2661).
- alpha,alpha-Trehalose => D-Glucose. alpha,alpha-Trehalose + H2O <=> 2 D-Glucose (R00010, EC 3.2.1.28). Catalysed by alpha,alpha-trehalase: SeHA_C1994, SeHA_C3917.
- D-Glucose 6-phosphate <=> D-Fructose 6-phosphate (R00771, EC 5.3.1.9). Catalysed by glucose-6-phosphate isomerase: pgi (SeHA_C4563); glucose-6-phosphate isomerase, archaeal: SeHA_C2931.
- UDP-glucose + D-Glucose 6-phosphate => alpha,alpha'-Trehalose 6-phosphate. UDP-glucose + alpha-D-Glucose 6-phosphate <=> UDP + alpha,alpha'-Trehalose 6-phosphate (R02737, EC 2.4.1.15). Catalysed by trehalose 6-phosphate synthase: otsA (SeHA_C2144).
- alpha,alpha'-Trehalose 6-phosphate => D-Glucose + D-Glucose 6-phosphate. H2O + alpha,alpha'-Trehalose 6-phosphate <=> D-Glucose + D-Glucose 6-phosphate (R00837, EC 3.2.1.93). Catalysed by trehalose-6-phosphate hydrolase: treC (SeHA_C4855).
- alpha,alpha'-Trehalose 6-phosphate => alpha,alpha-Trehalose. alpha,alpha'-Trehalose 6-phosphate + H2O <=> alpha,alpha-Trehalose + Orthophosphate (R02778, EC 3.1.3.12). Catalysed by trehalose 6-phosphate phosphatase: otsB (SeHA_C2145).
- alpha,alpha-Trehalose => alpha,alpha'-Trehalose 6-phosphate. alpha,alpha-Trehalose + Protein N(pi)-phospho-L-histidine <=> alpha,alpha'-Trehalose 6-phosphate + Protein histidine (R02780, EC 2.7.1.201). Catalysed by sugar PTS system EIIA component: crr (SeHA_C2693); trehalose PTS system EIIBC or EIIBCA component: treB (SeHA_C4856).
- Cellobiose => D-Glucose. Cellobiose + H2O <=> 2 D-Glucose (R00306, EC 3.2.1.21). Catalysed by beta-glucosidase: SeHA_C2400.
- Cellobiose => 6-Phospho-beta-D-glucosyl-(1,4)-D-glucose. Protein N(pi)-phospho-L-histidine + Cellobiose <=> Protein histidine + 6-Phospho-beta-D-glucosyl-(1,4)-D-glucose (R11172, EC 2.7.1.205). Catalysed by cellobiose PTS system EIIA component: SeHA_C1443; cellobiose PTS system EIIB component: chbB (SeHA_C1441); cellobiose PTS system EIIC component: chbC (SeHA_C1442).
- 6-Phospho-beta-D-glucosyl-(1,4)-D-glucose => D-Glucose 6-phosphate + D-Glucose. 6-Phospho-beta-D-glucosyl-(1,4)-D-glucose + H2O <=> D-Glucose + D-Glucose 6-phosphate (R00839, EC 3.2.1.86). Catalysed by 6-phospho-beta-glucosidase: SeHA_C1445; 6-phospho-beta-glucosidase: SeHA_C3283, SeHA_C4106.
- Cellodextrin => Cellobiose + D-Glucose. Cellodextrin + (n-2) H2O <=> (n-2) D-Glucose + Cellobiose (R02887, EC 3.2.1.21). Catalysed by beta-glucosidase: SeHA_C2400.
- Starch <=> Dextrin + Maltose (R02112, EC 3.2.1.1). Catalysed by alpha-amylase: SeHA_C2178, SeHA_C3987.
- Maltose => D-Glucose. Maltose + H2O <=> 2 D-Glucose (R00028, EC 3.2.1.20). Catalysed by alpha-glucosidase: SeHA_C0501.
- Maltose => Maltose 6'-phosphate. Protein N(pi)-phospho-L-histidine + Maltose <=> Protein histidine + Maltose 6'-phosphate (R04111, EC 2.7.1.208). Catalysed by sugar PTS system EIIA component: crr.
- Maltose => D-Glucose + Amylose. Amylose + n D-Glucose <=> n Maltose (R05196, EC 2.4.1.25). Catalysed by 4-alpha-glucanotransferase: malQ.
- Maltodextrin => Maltose. Maltodextrin + H2O <=> Maltose (R11262, EC 3.2.1.1). Catalysed by alpha-amylase: SeHA_C2178, SeHA_C3987.
- Sucrose => D-Glucose + D-Fructose. Sucrose + H2O <=> D-Fructose + D-Glucose (R00801, EC 3.2.1.20). Catalysed by alpha-glucosidase: SeHA_C0501.
- D-Fructose => D-Fructose 6-phosphate. ATP + D-Fructose <=> ADP + D-Fructose 6-phosphate (R00760, EC 2.7.1.4). Catalysed by fructokinase: SeHA_C0491.
- Sucrose => Sucrose 6-phosphate. Sucrose + Protein N(pi)-phospho-L-histidine <=> Sucrose 6-phosphate + Protein histidine (R00811, EC 2.7.1.211). Catalysed by sucrose PTS system EIIBCA or EIIBC component: SeHA_C2836.
- UDP-glucose => Cellulose. UDP-glucose + Cellulose <=> UDP + Cellulose (R02889, EC 2.4.1.12). Catalysed by cellulose synthase (UDP-forming): bcsA (SeHA_C3935).
- beta-D-Glucoside => D-Glucose. beta-D-Glucoside + H2O <=> D-Glucose + ROH (R03527, EC 3.2.1.21). Catalysed by beta-glucosidase: SeHA_C2400.

Modules complete in this genome:
- Trehalose biosynthesis, D-glucose-1P => trehalose (M00565)
- Glycogen degradation, glycogen => glucose-6P (M00855)
- Glycogen biosynthesis, glucose-1P => glycogen/starch (M00854)
